Glutathione metabolism in an organism or community that the file does not name
Subsystem of Lcrispatus_draftGEM_v4 (V-Varga/Vaginomics__GEMs_MCMM), a genome-scale metabolic model of an organism or community that the file does not name. It holds 8 reactions and 8 genes.

1. L ornithine carboxy lyase putrescine forming, EC 4.1.1.17
   L_Ornithine <=> CO2 + Putrescine  (system)
   Genes: LCRIS_01073
   Note: Included by getKEGGModelForOrganism (without HMMs)

2. L cysteinylglycine dipeptidase, EC 3.4.11.1, 3.4.11.2, 3.4.11.23, 3.4.13.-
   H2O + Cys_Gly <=> Glycine + L_Cysteine  (system)
   Genes: LCRIS_01882 or Lcrispatus_WP_158182149.1
   Note: Included by getKEGGModelForOrganism (without HMMs)

3. rxn12003, EC 3.4.11.1, 3.4.11.2, 3.4.11.23, 3.4.13.-
   H2O + R S Cysteinylglycine <=> Glycine + S Substituted L cysteine  (system)
   Genes: LCRIS_01882 or Lcrispatus_WP_158182149.1
   Note: Included by getKEGGModelForOrganism (without HMMs)

4. 6 phospho D gluconate NADP 2 oxidoreductase decarboxylating, EC 1.1.1.351, 1.1.1.44
   NADP + 6 Phospho D gluconate <=> NADPH + CO2 + H + D Ribulose 5 phosphate  (system)
   Genes: LCRIS_02017 or Lcrispatus_WP_158182189.1
   Note: Included by getKEGGModelForOrganism (without HMMs)

5. beta D glucose 6 phosphate NADP 1 oxoreductase, EC 1.1.1.363, 1.1.1.49
   NADP + beta D Glucose 6 phosphate <=> NADPH + H + D Glucono 1 5 lactone 6 phosphate  (system)
   Genes: LCRIS_00410 or Lcrispatus_WP_023488879.1
   Note: Included by getKEGGModelForOrganism (without HMMs)

6. rxn12048
   Trypanothione + Dehydroascorbate <=> Ascorbate + Trypanothione_disulfide  (system)
   Note: Included by getKEGGModelForOrganism (without HMMs). Spontaneous reaction

7. rxn12051
   Trypanothione + Tryparedoxin_disulfide <=> Trypanothione_disulfide + Tryparedoxin  (system)
   Note: Included by getKEGGModelForOrganism (without HMMs). Spontaneous reaction

8. glutathione NADP oxidoreductase, EC 1.8.1.7
   NADP + 2 Glutathione <=> NADPH + H + Glutathione_disulfide  (system)
   Genes: Lcrispatus_WP_158182214.1
   Note: Included by getKEGGModelForOrganism (using HMMs)

Genes: LCRIS_01073, LCRIS_01882, Lcrispatus_WP_158182149.1, LCRIS_02017, Lcrispatus_WP_158182189.1, LCRIS_00410, Lcrispatus_WP_023488879.1, Lcrispatus_WP_158182214.1